One subsystem of 40518.13 (emmamglass/ProbioticsAndWomensHealth), a genome-scale metabolic model of Ruminococcus bromii: 10 reactions and 4 genes.
The model file names no subsystems; reactions are grouped by the subsystem or pathway that their identifiers have in BiGG, VMH, KEGG or MetaCyc, so a group may be only a fragment of its pathway.
The model names genes by KEGG entries, such as capr:EQM14_12830. These are probably homologs, not this organism's own genes.

- 5-Hydroxy-N-formylkynurenine + H2O <-> 5-Hydroxykynurenine + Formate + H+ in the cytosol. Aryl-formylamine amidohydrolase (EC 3.5.1.9), encoded by capr:EQM14_12830.
- N-Formylkynurenine + H2O <-> Formate + L-Kynurenine + H+ in the cytosol. Arylformamidase (EC 3.5.1.9), encoded by capr:EQM14_12830.
- Formylanthranilate + H2O <-> Anthranilate + Formate + H+ in the cytosol. N-Formylanthranilate amidohydrolase (EC 3.5.1.9), encoded by capr:EQM14_12830.
- O2 + Anthranilate + FADH2 -> 3-Hydroxyanthranilate + H2O + FAD in the cytosol. Anthranilate,Fad:Oxygen Oxidoreductase (3-Hydroxylating) (EC 1.14.14.8), no gene assigned.
- L-Kynurenine + H2O -> L-Alanine + H+ + Anthranilate in the cytosol. L-Kynurenine hydrolase (EC 3.7.1.3), no gene assigned.
- Indole-3-acetamide + H2O -> Indoleacetate + NH3 in the cytosol. Indole Acetamide Hydrolase (EC 3.5.1.4), encoded by ruk:A4V00_09260 or lagg:B0E33_10030.
- O2 + L-Tryptophan -> N-Formylkynurenine in the cytosol. L-tryptophan:oxygen 2,3-oxidoreductase (decyclizing) (EC 1.13.11.11, 1.13.11.52), no gene assigned.
- 2-Aminomuconate semialdehyde + H2O + NAD <-> NADH + 2 H+ + o-Aminomuconate in the cytosol. 2-Aminomuconate semialdehyde:NAD+ 6-oxidoreductase (EC 1.2.1.32), no gene assigned.
- o-Aminomuconate + H2O -> NH3 + 4-Oxalocrotonate in the cytosol. 2-Aminomuconate Aminohydrolase (EC 3.5.99.5), encoded by pgo:FSB84_28990.
- o-Aminomuconate + H2O + NADH + H+ -> NAD + NH3 + 2-Oxoadipate in the cytosol. rxn01421 (EC 1.5.1.-), no gene assigned.

Subsystem: Tryptophan metabolism